One subsystem of GCF_902166105.1 (pascalaldo/bigg_models_data), a genome-scale metabolic model of an organism or community that the file does not name: 20 reactions and 27 genes.
The model file names no subsystems; reactions are grouped by the subsystem or pathway that their identifiers have in BiGG, VMH, KEGG or MetaCyc, so a group may be only a fragment of its pathway.

reaction | equation | compartment | EC | gene rule | PMID
Homoserine O trans acetylase | Acetyl-CoA + L-Homoserine => O Acetyl L homoserine + Coenzyme A | cytosol | 2.3.1.31 | CLOINNGCF_902166105_12515 or CLOINNGCF_902166105_12925 | -
O acetylhomoserine  thiol  lyase | O Acetyl L homoserine + Methanethiol => Acetate + H+ + L-Methionine | cytosol | 2.5.1.49 | CLOINNGCF_902166105_12520 and CLOINNGCF_902166105_13110 | -
Metb1 (rev) | O Acetyl L homoserine + L-Cysteine <=> Acetate + L-Cystathionine + H+ | cytosol | 2.5.1.48 | CLOINNGCF_902166105_09155 | -
Cystathionine b-lyase | L-Cystathionine + H2O => L-Homocysteine + Ammonium + Pyruvate | cytosol | 4.4.1.8 | CLOINNGCF_902166105_02035 or CLOINNGCF_902166105_03030 or CLOINNGCF_902166105_18050 or CLOINNGCF_902166105_18315 or CLOINNGCF_902166105_20980 | -
Homocysteine S-methyltransferase | S-Adenosyl-L-methionine + L-Homocysteine => S-Adenosyl-L-homocysteine + H+ + L-Methionine | cytosol | 2.1.1.10 | CLOINNGCF_902166105_00035 or CLOINNGCF_902166105_18370 | -
S-adenosylhomocysteine nucleosidase | S-Adenosyl-L-homocysteine + H2O => Adenine + S-Ribosyl-L-homocysteine | cytosol | 3.2.2.9 | CLOINNGCF_902166105_01555 or CLOINNGCF_902166105_05275 or CLOINNGCF_902166105_10510 | -
S-ribosylhomocysteine cleavage enzyme | S-Ribosyl-L-homocysteine => 4,5-dihydroxy-2,3-pentanedione + L-Homocysteine | cytosol | 4.4.1.21 | CLOINNGCF_902166105_03915 | -
4,5-dihydroxy-2,3-pentanedione cyclization (spontaneous) | 4,5-dihydroxy-2,3-pentanedione => (2R,4S)-2-methyl-2,4-dihydroxydihydrofuran-3-one | cytosol | - | none (spontaneous) | -
(2R,4S)-2-methyl-2,3,3,4-tetrahydroxytetrahydrofuran synthesis (spontaneous) | H2O + (2R,4S)-2-methyl-2,4-dihydroxydihydrofuran-3-one => (2R,4S)-2-methyl-2,3,3,4-tetrahydroxytetrahydrofuran | cytosol | - | none (spontaneous) | -
Methionine synthase | 5-Methyltetrahydrofolate + L-Homocysteine => H+ + L-Methionine + 5,6,7,8-Tetrahydrofolate | cytosol | 2.1.1.13 | CLOINNGCF_902166105_00035 or CLOINNGCF_902166105_00040 or CLOINNGCF_902166105_00045 or CLOINNGCF_902166105_10740 | -
Methionine adenosyltransferase | ATP + H2O + L-Methionine => S-Adenosyl-L-methionine + Phosphate + Diphosphate | cytosol | 2.5.1.6 | CLOINNGCF_902166105_02980 or CLOINNGCF_902166105_09605 | -
Methionine oxidation (spontaneous) | Hydrogen peroxide + L-Methionine => H2O + L-Methionine Sulfoxide | cytosol | - | none (spontaneous) | -
L-methionine-S-oxide reductase | L-Methionine Sulfoxide + Reduced thioredoxin => H2O + L-Methionine + Oxidized thioredoxin | cytosol | 1.8.4.13, 1.8.4.14 | CLOINNGCF_902166105_03455 or CLOINNGCF_902166105_10965 or CLOINNGCF_902166105_20390 or CLOINNGCF_902166105_23230 or (CLOINNGCF_902166105_03455 and CLOINNGCF_902166105_10965) or (CLOINNGCF_902166105_08320 and CLOINNGCF_902166105_10965) or (CLOINNGCF_902166105_08320 and CLOINNGCF_902166105_23230) or (CLOINNGCF_902166105_10965 and CLOINNGCF_902166105_19710) or (CLOINNGCF_902166105_10965 and CLOINNGCF_902166105_20390) or (CLOINNGCF_902166105_19710 and CLOINNGCF_902166105_23230) | -
Methionine oxidation 2 (spontaneous) | Hydrogen peroxide + L-Methionine => H2O + L-methionine-R-sulfoxide | cytosol | - | none (spontaneous) | -
L-methionine-R-sulfoxide reductase | L-methionine-R-sulfoxide + Reduced thioredoxin => H2O + L-Methionine + Oxidized thioredoxin | cytosol | 1.8.4.14 | CLOINNGCF_902166105_03455 or CLOINNGCF_902166105_08320 or CLOINNGCF_902166105_10965 or CLOINNGCF_902166105_20390 or CLOINNGCF_902166105_23230 or (CLOINNGCF_902166105_03455 and CLOINNGCF_902166105_23230) or (CLOINNGCF_902166105_08320 and CLOINNGCF_902166105_10965) or (CLOINNGCF_902166105_08320 and CLOINNGCF_902166105_23230) or (CLOINNGCF_902166105_10965 and CLOINNGCF_902166105_19710) or (CLOINNGCF_902166105_19710 and CLOINNGCF_902166105_23230) or (CLOINNGCF_902166105_20390 and CLOINNGCF_902166105_23230) | -
O-succinylhomoserine lyase (H2S) | Hydrogen sulfide + O-Succinyl-L-homoserine <=> H+ + L-Homocysteine + Succinate | cytosol | 2.5.1.-, 2.5.1.48 | CLOINNGCF_902166105_09155 or CLOINNGCF_902166105_12925 | -
O acetylhomoserine  thiol  lyase | O Acetyl L homoserine + Hydrogen sulfide => Acetate + H+ + L-Homocysteine | cytosol | 2.5.1.49 | CLOINNGCF_902166105_12520 or CLOINNGCF_902166105_12925 | -
Homoserine O-succinyltransferase | L-Homoserine + Succinyl-CoA => Coenzyme A + O-Succinyl-L-homoserine | cytosol | 2.3.1.46 | CLOINNGCF_902166105_12515 | -
O-succinylhomoserine lyase (L-cysteine) | L-Cysteine + O-Succinyl-L-homoserine => L-Cystathionine + H+ + Succinate | cytosol | 2.5.1.48 | CLOINNGCF_902166105_09155 or CLOINNGCF_902166105_12520 or CLOINNGCF_902166105_12925 | -
O succinylhomoserine lyase  elimination   reversible | H2O + O-Succinyl-L-homoserine => 2-Oxobutanoate + H+ + Ammonium + Succinate | cytosol | 2.5.1.48, 4.2.99.9 | CLOINNGCF_902166105_09155 | -

Subsystem: Methionine Metabolism